Squalene and cholesterol synthesis in Salmonella enterica subsp enterica serovar Agona str 21 H 10
Subsystem of AGORA2 Salmonella enterica subsp enterica serovar Agona str 21 H 10, a genome-scale metabolic model of Salmonella enterica subsp enterica serovar Agona str 21 H 10, version 2.01. It holds 4 reactions and 7 genes.

- (R)-5-Diphosphomevalonate + ATP => ADP + CO2 + Isopentenyl diphosphate + phosphate in the cytosol. Diphosphomevalonate Decarboxylase, Cytosol, encoded by WP_000137618.1.
- Isopentenyl diphosphate <=> Dimethylallyl diphosphate in the cytosol. Isopentenyl-Diphosphate D-Isomerase (EC 5.3.3.2), encoded by SA21_RS08060 or WP_000133992.1.
- Farnesyl diphosphate <=> alpha-Farnesene + Diphosphate in the cytosol. (2E,6E)-farnesyl-diphosphate diphosphate-lyase(alpha-farnesene-forming), encoded by WP_000918457.1 or SA21_RS22355.
- ATP + (R)-mevalonate => (R)-5-phosphonatomevalonate(3-) + ADP + H+ in the cytosol. Mevalonate Kinase (ATP) Cytosol, encoded by WP_001219283.1 or SA21_RS22745.

Genes: WP_000137618.1, WP_000918457.1, SA21_RS22355, SA21_RS08060, WP_000133992.1, WP_001219283.1, SA21_RS22745